Reactions with no subsystem in an organism or community that the file does not name
Subsystem of 428_or_mb1_mdr_rdr_dp_mb2_lib_bz_fix (JorgeAEP/JorgeEspejel_MasterThesis), a genome-scale metabolic model of an organism or community that the file does not name. It holds 25 reactions and 24 genes.

reaction | equation | compartment | EC | gene rule | PMID
Phosphoadenylyl selenate reductase  thioredoxin | 3'-Phosphoadenylylselenate + Reduced thioredoxin => 2 H+ + Adenosine 3',5'-bisphosphate + Selenite + Oxidized thioredoxin | cytosol | - | IHNGAE_00028 or IHNGAE_01145 or IHNGAE_03594 | -
L-asparaginase | L-Asparagine + H2O => L-Aspartate + H+ + Ammonia | cytosol | - | IHNGAE_03488 | -
Biomass reaction | 0.000223 10-Formyltetrahydrofolate [cytosol] + 0.513689 L-Alanine [cytosol] + 0.000223 S-Adenosyl-L-methionine [cytosol] + 0.295792 L-Arginine [cytosol] + 0.241055 L-Asparagine [cytosol] + 0.241055 L-Aspartate [cytosol] + 54.1248 ATP [cytosol] + 0.005205 Calcium [cytosol] + 0.005205 Chloride [cytosol] + 0.000576 CoA [cytosol] + 0.0001 Co2+ [cytosol] + 0.133508 CTP [cytosol] + 0.000709 Copper [cytosol] + 0.09158 L-Cysteine [cytosol] + 0.026166 DATP [cytosol] + 0.027017 DCTP [cytosol] + 0.027017 DGTP [cytosol] + 0.026166 DTTP [cytosol] + 0.000223 FAD [cytosol] + 0.006715 Fe2+ [cytosol] + 0.007808 Iron (Fe3+) [cytosol] + 0.26316 L-Glutamine [cytosol] + 0.26316 L-Glutamate [cytosol] + 0.612638 Glycine [cytosol] + 0.215096 GTP [cytosol] + 48.6015 H2O [cytosol] + 0.094738 L-Histidine [cytosol] + 0.290529 L-Isoleucine [cytosol] + 0.195193 Potassium [cytosol] + 0.019456 KDO(2)-lipid IV(A) [periplasm] + 0.450531 L-Leucine [cytosol] + 0.343161 L-Lysine [cytosol] + 0.153686 L-Methionine [cytosol] + 0.008675 Magnesium [cytosol] + 0.000223 5,10-Methylenetetrahydrofolate [cytosol] + 0.000691 Manganese [cytosol] + 0.0001 Menaquinol 8 [cytosol] + 0.013894 Two disacharide linked murein units, pentapeptide crosslinked tetrapeptide (A2pm->D-ala) (middle of chain) [periplasm] + 0.001831 NAD+ [cytosol] + 0.000447 NADP+ [cytosol] + 0.017868 Phosphatidylethanolamine (dihexadecanoyl, n-C16:0) [cytosol] + 0.045946 Phosphatidylethanolamine (dihexadecanoyl, n-C16:0) [periplasm] + 0.054154 Phosphatidylethanolamine (dihexadec-9enoyl, n-C16:1) [cytosol] + 0.02106 Phosphatidylethanolamine (dihexadec-9enoyl, n-C16:1) [periplasm] + 0.185265 L-Phenylalanine [cytosol] + 0.000223 Protoheme [cytosol] + 0.221055 L-Proline [cytosol] + 0.000223 Pyridoxal 5'-phosphate [cytosol] + 0.000223 Riboflavin [cytosol] + 0.215792 L-Serine [cytosol] + 0.000223 Siroheme [cytosol] + 0.004338 Sulfate [cytosol] + 0.000223 5,6,7,8-Tetrahydrofolate [cytosol] + 0.000223 Thiamine diphosphate [cytosol] + 0.253687 L-Threonine [cytosol] + 0.056843 L-Tryptophan [cytosol] + 0.137896 L-Tyrosine [cytosol] + 0.144104 UTP [cytosol] + 0.423162 L-Valine [cytosol] + 0.000341 Zinc [cytosol] => 53.95 ADP [cytosol] + 53.95 H+ [cytosol] + 53.9457 Phosphate [cytosol] + 0.773903 Diphosphate [cytosol] | several | - | - | -
Cytosine deaminase | Cytosine + H2O => Ammonia + Uracil | cytosol | - | IHNGAE_01405 | -
Cyanate aminohydrolase | Cyanate + 2 H+ + Bicarbonate => 2 CO2 + Ammonia | cytosol | - | IHNGAE_01098 | -
Dihydromonapterin reductase | Dihydromonapterin + H+ + NADH => NAD+ + Tetrahydromonapterin | cytosol | - | IHNGAE_02778 | -
1 4 dihydroxy 2 naphthoate octaprenyltransferase | 1,4-Dihydroxy-2-naphthoate + NAD+ + All-trans-Octaprenyl diphosphate => 2-Demethylmenaquinone 8 + CO2 + NADH + Diphosphate | cytosol | - | - | -
FGFT | N2-Formyl-N1-(5-phospho-D-ribosyl)glycinamide + 2 H+ + 5,6,7,8-Tetrahydrofolate => N1-(5-Phospho-D-ribosyl)glycinamide + H2O + 5,10-Methenyltetrahydrofolate | cytosol | - | IHNGAE_01100 | -
Glycine oxidase | Glycine + H2O + O2 => Glyoxylate + Hydrogen peroxide + H+ + Ammonia | cytosol | - | IHNGAE_03476 | -
Carboxylic acid dissociation | H+ + Bicarbonate <=> Carbonic acid | cytosol | - | none (spontaneous) | -
2--hydroxyphenylacetate hydroxylase | 2-Hydroxyphenylacetate + H+ + NADH + O2 => H2O + Homogentisate + NAD+ | cytosol | - | - | -
2C-methyl-D-erythritol 2,4 cyclodiphosphate dehydratase (FRDX) | 2-C-methyl-D-erythritol 2,4-cyclodiphosphate + Reduced ferredoxin + H+ => Oxidized ferredoxin + 1-hydroxy-2-methyl-2-(E)-butenyl 4-diphosphate + H2O | cytosol | - | IHNGAE_03725 | -
NADH peroxidase | Hydrogen peroxide + H+ + NADH => 2 H2O + NAD+ | cytosol | 1.11.1.1 | IHNGAE_03787 and IHNGAE_03788 | -
NADH oxidase | H+ + NADH + O2 => Hydrogen peroxide + NAD+ | cytosol | 1.6.3.1, 1.6.3.3 | IHNGAE_02846 and IHNGAE_02920 | -
Ornithine cyclodeaminase | Ornithine => H+ + Ammonia + L-Proline | cytosol | - | IHNGAE_01025 or IHNGAE_01710 | -
PDC | 2-(alpha-Hydroxyethyl)thiamine diphosphate <=> Acetaldehyde + Thiamine diphosphate | cytosol | - | - | -
Pyruvate acetaldehydetransferase (decarboxylating) | 2 H+ + Pyruvate + Thiamine diphosphate => 2-(alpha-Hydroxyethyl)thiamine diphosphate + CO2 | cytosol | - | IHNGAE_04064 | -
2-aceto-2-hydroxybutanoate synthase | 2-(alpha-Hydroxyethyl)thiamine diphosphate + 2-Oxobutanoate => (S)-2-Aceto-2-hydroxybutanoate + H+ + Thiamine diphosphate | cytosol | - | IHNGAE_04064 | -
Acetolactate synthase | 2-(alpha-Hydroxyethyl)thiamine diphosphate + Pyruvate => (S)-2-Acetolactate + H+ + Thiamine diphosphate | cytosol | - | IHNGAE_04064 | -
L-phenylalanine oxidoreductase (decarboxylating) | O2 + L-Phenylalanine => CO2 + H2O + 2 Phenylacetamide | cytosol | - | - | -
L-threonine deaminase | L-Threonine => 2-Oxobutanoate + H+ + Ammonia | cytosol | - | IHNGAE_01354 | -
Urease | H2O + Urea => CO2 + 2 Ammonia | cytosol | - | IHNGAE_01627 and IHNGAE_01631 and IHNGAE_01633 and IHNGAE_01635 | -
Aromatic amino acid aminotransferase tyrosine | 4-Methyl-2-oxopentanoate + L-Tyrosine <=> 3-(4-Hydroxyphenyl)pyruvate + L-Leucine | cytosol | - | - | -
Phosphoadenylyl selenate reductase  glutaredoxin | 3'-Phosphoadenylylselenate + Glutaredoxin (reduced) => Glutaredoxin (oxidized) + 2 H+ + Adenosine 3',5'-bisphosphate + Selenite | cytosol | - | IHNGAE_04358 | -
Glutaredoxin reductase | Glutaredoxin (oxidized) + 2 Reduced glutathione => Glutaredoxin (reduced) + Oxidized glutathione | cytosol | 1.8.4.2 | IHNGAE_01553 or IHNGAE_04358 | -